model_Cauris2020 (icakin/Candidas): Lipoic acid metabolism
Organism: an organism or community that the file does not name
6 reactions and 7 genes.

1. Octanoyl-[acp] + Lipoyl-carrier protein E2 <=> [Lipoyl-carrier protein E2]-N6-octanoyl-L-lysine + Acyl-carrier protein, EC 2.3.1.181
   C05752_Octanoyl-[acp] + C22158_Lipoyl-carrier protein E2 ⇌ C00229_Acyl-carrier protein + C22160_[Lipoyl-carrier protein E2]-N6-octanoyl-L-lysine  (mitochondria)
   Genes: XP_025339641.1 or XP_025341509.1 or XP_025341523.1 or XP_025342531.1 or XP_025342789.1 or XP_025344008.1 or XP_025344518.1

2. Octanoyl-[acp] + Glycine cleavage system H <=> [Glycine cleavage system H]-N6-octanoyl-L-lysine + Acyl-carrier protein, EC 2.3.1.181
   C22157_Glycine cleavage system H + C05752_Octanoyl-[acp] ⇌ C22159_[Glycine cleavage system H]-N6-octanoyl-L-lysine + C00229_Acyl-carrier protein  (mitochondria)
   Genes: XP_025339641.1 or XP_025341509.1 or XP_025341523.1 or XP_025342531.1 or XP_025342789.1 or XP_025344008.1 or XP_025344518.1

3. ATP + Octanoic acid + Lipoyl-carrier protein E2 <=> [Lipoyl-carrier protein E2]-N6-octanoyl-L-lysine + AMP + Diphosphate, EC 6.3.1.20
   C00002_ATP + C06423_Octanoic acid + C22158_Lipoyl-carrier protein E2 ⇌ C22160_[Lipoyl-carrier protein E2]-N6-octanoyl-L-lysine + C00013_Diphosphate + C00020_AMP  (mitochondria)

4. ATP + (R)-Lipoate + Glycine cleavage system H <=> Lipoylprotein + AMP + Diphosphate, EC 6.3.1.20
   C00002_ATP + C22157_Glycine cleavage system H + C16241_(R)-Lipoate ⇌ C00013_Diphosphate + C02051_Lipoylprotein + C00020_AMP  (mitochondria)

5. ATP + (R)-Lipoate <=> Diphosphate + Lipoyl-AMP, EC 6.3.1.20
   C00002_ATP + C16241_(R)-Lipoate ⇌ C16238_Lipoyl-AMP + C00013_Diphosphate  (mitochondria)

6. ATP + (R)-Lipoate + Lipoyl-carrier protein E2 <=> Enzyme N6-(lipoyl)lysine + AMP + Diphosphate, EC 6.3.1.20
   C00002_ATP + C16241_(R)-Lipoate + C22158_Lipoyl-carrier protein E2 ⇌ C00013_Diphosphate + C15972_Enzyme N6-(lipoyl)lysine + C00020_AMP  (mitochondria)

Genes: XP_025339641.1, XP_025341509.1, XP_025341523.1, XP_025342531.1, XP_025342789.1, XP_025344008.1, XP_025344518.1